Cardiolipin Biosynthesis CL(i-14:0/19:0/i-22:0/25:0) (SMP0245745, PW247501)

Organism: Homo sapiens
Category: Metabolite Pathway / Metabolic

Summary
Cardiolipin (CL) is an important component of the inner mitochondrial membrane where it constitutes about 20% of the total lipid composition. It is essential for the optimal function of numerous enzymes that are involved in mitochondrial energy metabolism (Wikipedia). Cardiolipin biosynthesis occurs mainly in the mitochondria, but there also exists an alternative synthesis route for CDP-diacylglycerol that takes place in the endoplasmic reticulum. This second route may supplement this pathway. All membrane-localized enzymes are coloured dark green in the image. First, dihydroxyacetone phosphate (or glycerone phosphate) from glycolysis is used by the cytosolic enzyme glycerol-3-phosphate dehydrogenase [NAD(+)] to synthesize sn-glycerol 3-phosphate. Second, the mitochondrial outer membrane enzyme glycerol-3-phosphate acyltransferase esterifies an acyl-group to the sn-1 position of sn-glycerol 3-phosphate to form 1-acyl-sn-glycerol 3-phosphate (lysophosphatidic acid or LPA). Third, the enzyme 1-acyl-sn-glycerol-3-phosphate acyltransferase converts LPA into phosphatidic acid (PA or 1,2-diacyl-sn-glycerol 3-phosphate) by esterifying an acyl-group to the sn-2 position of the glycerol backbone. PA is then transferred to the inner mitochondrial membrane to continue cardiolipin synthesis. Fourth, magnesium-dependent phosphatidate cytidylyltransferase catalyzes the conversion of PA into CDP-diacylglycerol. Fifth, CDP-diacylglycerol--glycerol-3-phosphate 3-phosphatidyltransferase synthesizes phosphatidylglycerophosphate (PGP). Sixth, phosphatidylglycerophosphatase and protein-tyrosine phosphatase dephosphorylates PGP to form phosphatidylglycerol (PG). Last, cardiolipin synthase catalyzes the synthesis of cardiolipin by transferring a phosphatidyl group from a second CDP-diacylglycerol to PG. It requires a divalent metal cation cofactor.

Proteins
Glycerol-3-phosphate dehydrogenase [NAD(+)], cytoplasmic (GPD1, P21695); 1-Acyl-sn-glycerol-3-phosphate acyltransferase epsilon (AGPAT5, Q9NUQ2); Phosphatidate cytidylyltransferase 2 (CDS2, O95674); CDP-diacylglycerol--glycerol-3-phosphate 3-phosphatidyltransferase, mitochondrial (PGS1, Q32NB8); Phosphatidylglycerophosphatase and protein-tyrosine phosphatase 1 (PTPMT1, Q8WUK0); Cardiolipin synthase (CRLS1, Q9UJA2); Glycerol-3-phosphate acyltransferase

Genes in the diagram
GPAM

Metabolites
Coenzyme A; Cytidine monophosphate; Cytidine triphosphate; Dihydroxyacetone phosphate; Glycerol 3-phosphate; Hydrogen Ion; Isotetradecanoyl-CoA; LysoPA(i-14:0/0:0); NAD; NADH; Nonadecanoyl-CoA; PG(16:0/16:0); Phosphate; Pyrophosphate; Water

Reactions among these elements
1. Dihydroxyacetone phosphate + NADH => Glycerol 3-phosphate + NAD; catalysed by Glycerol-3-phosphate dehydrogenase [NAD(+)], cytoplasmic (GPD1)
2. Isotetradecanoyl-CoA + Glycerol 3-phosphate => Coenzyme A + LysoPA(i-14:0/0:0); catalysed by Glycerol-3-phosphate acyltransferase (GPAM)

References
PMID 16678169, PMID 21173190, PMID 22409430, PMID 18238778, PMID 16460752, PMID 24549054, PMID 7772607, PMID 14702039, PMID 17974005